One subsystem of Listeria_grayi_DSM_20601 (opencobra/cobratoolbox), a genome-scale metabolic model of Listeria grayi DSM 20601: 89 reactions and 17 genes.

1. 14-methyl-hexa-decanoyl-ACP[acyl-carrier-protein] transferase
   CoA + 14-methyl-hexa-decanoyl-ACP <=> acyl carrier protein + fa12coa,Anteiso-C17:0 CoA Anteisoheptadecanoyl-CoA  (cytosol)
   Genes: 525367.9.peg.1095

2. 2-methylbutanoyl-CoA[acyl-carrier-protein] transferase
   2-methylbutanoyl-CoA(4-) + acyl carrier protein <=> CoA + 2-methylbutanoyl-ACP,2-methylbutyryl-ACP  (cytosol)
   Genes: 525367.9.peg.1095

3. 12-methyl-tetra-decanoyl-ACP[acyl-carrier-protein] transferase
   CoA + 12-methyl-tetra-decanoyl-ACP <=> acyl carrier protein + fa4coa,Anteiso-C15:0 CoA Anteisopentadecanoyl-CoA  (cytosol)
   Genes: 525367.9.peg.1095

4. 2-methylpropionyl-CoA[acyl-carrier-protein] transferase
   acyl carrier protein + isobutyryl-CoA(4-) <=> CoA + 2-methylpropionyl-ACP,isobutyryl-ACP  (cytosol)
   Genes: 525367.9.peg.1095

5. 14-methyl-pentadecanoyl-ACP[acyl-carrier-protein] transferase
   CoA + 14-methyl-pentadecanoyl-ACP <=> acyl carrier protein + fa6coa,Iso-C16:0 CoA Isohexadecanoyl-CoA  (cytosol)
   Genes: 525367.9.peg.1095

6. 15-methyl-hexa-decanoyl-ACP[acyl-carrier-protein] transferase
   CoA + 15-methyl-hexa-decanoyl-ACP <=> acyl carrier protein + fa11coa, Iso-C17:0 CoA Isoheptadecanoyl-CoA  (cytosol)
   Genes: 525367.9.peg.1095

7. 13-methyl-tetra-decanoyl-ACP[acyl-carrier-protein] transferase
   CoA + 13-methyl-tetra-decanoyl-ACP <=> acyl carrier protein + fa3coa,Iso-C15:0 CoA Isopentadecanoyl-CoA  (cytosol)
   Genes: 525367.9.peg.1095

8. 12-methyl-tridecanoyl-ACP[acyl-carrier-protein] transferase
   CoA + 12-methyl-tridecanoyl-ACP <=> acyl carrier protein + fa1coa,Iso-C14:0 CoA Isotetradecanoyl-CoA  (cytosol)
   Genes: 525367.9.peg.1095

9. 3-methylbutanoyl-CoA[acyl-carrier-protein] transferase
   acyl carrier protein + Isovaleryl-CoA <=> CoA + 3-methylbutanoyl-ACP,isovaleryl-ACP  (cytosol)
   Genes: 525367.9.peg.1095

10. hexadecanoyl-ACP[acyl-carrier-protein] transferase
   CoA + Palmitoyl-ACP (n-C16:0ACP) <=> acyl carrier protein + Palmitoyl-CoA (n-C16:0CoA)  (cytosol)
   Genes: 525367.9.peg.1095

11. stearyl-ACP[acyl-carrier-protein] transferase
   CoA + Octadecanoyl-ACP (n-C18:0ACP) <=> acyl carrier protein + Stearoyl-CoA (n-C18:0CoA)  (cytosol)
   Genes: 525367.9.peg.1095

12. tetradecanoyl-ACP[acyl-carrier-protein] transferase
   CoA + Myristoyl-ACP (n-C14:0ACP) <=> acyl carrier protein + Tetradecanoyl-CoA (n-C14:0CoA)  (cytosol)
   Genes: 525367.9.peg.1095

13. myristoyl-1-acylglycerol-3-phosphate O-acyltransferase
   Tetradecanoyl-CoA (n-C14:0CoA) + 1-tetradecanoyl-sn-glycerol 3-phosphate => CoA + 1,2-ditetradecanoyl-sn-glycerol 3-phosphate  (cytosol)
   Genes: 525367.9.peg.225

14. CDP-diacylglycerol synthetase (n-C14:0), EC 2.7.7.41
   H+ + 1,2-ditetradecanoyl-sn-glycerol 3-phosphate + CTP => Diphosphate + CDP-1,2-ditetradecanoylglycerol  (cytosol)
   Genes: 525367.9.peg.587

15. Phosphatidylglycerol synthase (n-C14:0)
   CDP-1,2-ditetradecanoylglycerol + Glycerol 3-phosphate => H+ + CMP + Phosphatidylglycerophosphate (ditetradecanoyl, n-C14:0)  (cytosol)
   Genes: 525367.9.peg.508

16. stearoyl-1-acylglycerol-3-phosphate O-acyltransferase
   Stearoyl-CoA (n-C18:0CoA) + 1-octadecanoyl-sn-glycerol 3-phosphate => CoA + 1,2-dioctadecanoyl-sn-glycerol 3-phosphate  (cytosol)
   Genes: 525367.9.peg.225

17. CDP-diacylglycerol synthetase (n-C18:0), EC 2.7.7.41
   H+ + 1,2-dioctadecanoyl-sn-glycerol 3-phosphate + CTP => Diphosphate + CDP-1,2-dioctadecanoylglycerol  (cytosol)
   Genes: 525367.9.peg.587

18. Phosphatidylglycerol synthase (n-C18:0), EC 2.7.8.5
   CDP-1,2-dioctadecanoylglycerol + Glycerol 3-phosphate => H+ + CMP + Phosphatidylglycerophosphate (dioctadecanoyl, n-C18:0)  (cytosol)
   Genes: 525367.9.peg.508

19. palmitoyl-1-acylglycerol-3-phosphate O-acyltransferase
   Palmitoyl-CoA (n-C16:0CoA) + 1-hexadecanoyl-sn-glycerol 3-phosphate => CoA + 1,2-dihexadecanoyl-sn-glycerol 3-phosphate  (cytosol)
   Genes: 525367.9.peg.225

20. CDP-diacylglycerol synthetase (n-C16:0), EC 2.7.7.41
   H+ + 1,2-dihexadecanoyl-sn-glycerol 3-phosphate + CTP => Diphosphate + CDP-1,2-dihexadecanoylglycerol  (cytosol)
   Genes: 525367.9.peg.587

21. Phosphatidylglycerol synthase (n-C16:0), EC 2.7.8.5
   CDP-1,2-dihexadecanoylglycerol + Glycerol 3-phosphate => H+ + CMP + Phosphatidylglycerophosphate (dihexadecanoyl, n-C16:0)  (cytosol)
   Genes: 525367.9.peg.508

22. isotetradecanoyl-1-acylglycerol-3-phosphate O-acyltransferase
   fa1coa,Iso-C14:0 CoA Isotetradecanoyl-CoA + 1-isotetradecanoyl-sn-glycerol 3-phosphate (12-methyl-tridecanoyl, iso-C14) => H+ + CoA + 1,2-diisotetradecanoyl-sn-glycerol 3-phosphate (12-methyl-tridecanoyl, iso-C14)  (cytosol)
   Genes: 525367.9.peg.225

23. isotetradecanoyl-phosphatidate cytidylyltransferase
   H+ + 1,2-diisotetradecanoyl-sn-glycerol 3-phosphate (12-methyl-tridecanoyl, iso-C14) + CTP => Diphosphate + CDP-1,2-diisotetradecanoylglycerol (12-methyl-tridecanoyl, iso-C14)  (cytosol)
   Genes: 525367.9.peg.587

24. isotetradecanoyl-CDPdiacylglycerolsn-glycerol-3-phosphate 3-phosphatidyltransferase
   CDP-1,2-diisotetradecanoylglycerol (12-methyl-tridecanoyl, iso-C14) + Glycerol 3-phosphate => H+ + CMP + Phosphatidylglycerophosphate (12-methyltridecanoyl, iso-C14)  (cytosol)
   Genes: 525367.9.peg.508

25. isotetradecanoyl-glycerol-3-phosphate O-acyltransferase
   H+ + fa1coa,Iso-C14:0 CoA Isotetradecanoyl-CoA + Glycerol 3-phosphate => CoA + 1-isotetradecanoyl-sn-glycerol 3-phosphate (12-methyl-tridecanoyl, iso-C14)  (cytosol)
   Genes: 525367.9.peg.1093 and 525367.9.peg.1094 and 525367.9.peg.197

26. isopentadecanoyl-1-acylglycerol-3-phosphate O-acyltransferase
   fa3coa,Iso-C15:0 CoA Isopentadecanoyl-CoA + 1-isopentadecanoyl-sn-glycerol 3-phosphate (13-methyl-tetradecanoyl, iso-C15) => H+ + CoA + 1,2-diisopentadecanoyl-sn-glycerol 3-phosphate (13-methyl-tetradecanoyl, iso-C15)  (cytosol)
   Genes: 525367.9.peg.225

27. isopentadecanoyl-phosphatidate cytidylyltransferase
   H+ + 1,2-diisopentadecanoyl-sn-glycerol 3-phosphate (13-methyl-tetradecanoyl, iso-C15) + CTP => Diphosphate + CDP-1,2-diisopentadecanoylglycerol (13-methyl-tetradecanoyl, iso-C15)  (cytosol)
   Genes: 525367.9.peg.587

28. isopentadecanoyl-CDPdiacylglycerolsn-glycerol-3-phosphate 3-phosphatidyltransferase
   CDP-1,2-diisopentadecanoylglycerol (13-methyl-tetradecanoyl, iso-C15) + Glycerol 3-phosphate => H+ + CMP + Phosphatidylglycerophosphate (13-methyltetradecanoyl, iso-C15)  (cytosol)
   Genes: 525367.9.peg.508

29. isopentadecanoyl-glycerol-3-phosphate O-acyltransferase
   H+ + fa3coa,Iso-C15:0 CoA Isopentadecanoyl-CoA + Glycerol 3-phosphate => CoA + 1-isopentadecanoyl-sn-glycerol 3-phosphate (13-methyl-tetradecanoyl, iso-C15)  (cytosol)
   Genes: 525367.9.peg.1093 and 525367.9.peg.1094 and 525367.9.peg.197

30. isoheptadecanoyl-1-acylglycerol-3-phosphate O-acyltransferase
   fa11coa, Iso-C17:0 CoA Isoheptadecanoyl-CoA + 1-isoheptadecanoyl-sn-glycerol 3-phosphate (15-methyl-hexadecanoyl, iso-C17) => CoA + 1,2-diisoheptadecanoyl-sn-glycerol 3-phosphate (15-methyl-hexadecanoyl, iso-C17)  (cytosol)
   Genes: 525367.9.peg.225

31. isoheptadecanoyl-phosphatidate cytidylyltransferase
   H+ + 1,2-diisoheptadecanoyl-sn-glycerol 3-phosphate (15-methyl-hexadecanoyl, iso-C17) + CTP => Diphosphate + CDP-1,2-diisoheptadecanoylglycerol (15-methyl-hexadecanoyl, iso-C17)  (cytosol)
   Genes: 525367.9.peg.587

32. isoheptadecanoyl-CDPdiacylglycerolsn-glycerol-3-phosphate 3-phosphatidyltransferase
   CDP-1,2-diisoheptadecanoylglycerol (15-methyl-hexadecanoyl, iso-C17) + Glycerol 3-phosphate => H+ + CMP + Phosphatidylglycerophosphate (15-methyl-hexadecanoyl, iso-C17)  (cytosol)
   Genes: 525367.9.peg.508

33. isoheptadecanoyl-glycerol-3-phosphate O-acyltransferase
   fa11coa, Iso-C17:0 CoA Isoheptadecanoyl-CoA + Glycerol 3-phosphate => CoA + 1-isoheptadecanoyl-sn-glycerol 3-phosphate (15-methyl-hexadecanoyl, iso-C17)  (cytosol)
   Genes: 525367.9.peg.1093 and 525367.9.peg.1094 and 525367.9.peg.197

34. isohexadecanoyl-1-acylglycerol-3-phosphate O-acyltransferase
   fa6coa,Iso-C16:0 CoA Isohexadecanoyl-CoA + 1-isohexadecanoyl-sn-glycerol 3-phosphate (14-methyl-pentadecanoyl, iso-C16) => H+ + CoA + 1,2-diisohexadecanoyl-sn-glycerol 3-phosphate (14-methyl-pentadecanoyl, iso-C16)  (cytosol)
   Genes: 525367.9.peg.225

35. isohexadecanoyl-phosphatidate cytidylyltransferase
   H+ + 1,2-diisohexadecanoyl-sn-glycerol 3-phosphate (14-methyl-pentadecanoyl, iso-C16) + CTP => Diphosphate + CDP-1,2-diisohexadecanoylglycerol (14-methyl-pentadecanoyl, iso-C16)  (cytosol)
   Genes: 525367.9.peg.587

36. isohexadecanoyl-CDPdiacylglycerolsn-glycerol-3-phosphate 3-phosphatidyltransferase
   CDP-1,2-diisohexadecanoylglycerol (14-methyl-pentadecanoyl, iso-C16) + Glycerol 3-phosphate => H+ + CMP + Phosphatidylglycerophosphate (14-methylpentadecanoyl, iso-C16)  (cytosol)
   Genes: 525367.9.peg.508

37. isohexadecanoyl-glycerol-3-phosphate O-acyltransferase
   H+ + fa6coa,Iso-C16:0 CoA Isohexadecanoyl-CoA + Glycerol 3-phosphate => CoA + 1-isohexadecanoyl-sn-glycerol 3-phosphate (14-methyl-pentadecanoyl, iso-C16)  (cytosol)
   Genes: 525367.9.peg.1093 and 525367.9.peg.1094 and 525367.9.peg.197

38. anteisopentadecanoyl-1-acylglycerol-3-phosphate O-acyltransferase
   1-anteisopentadecanoyl-sn-glycerol 3-phosphate (12-methyl-tetradecanoyl, anteiso-C15) + fa4coa,Anteiso-C15:0 CoA Anteisopentadecanoyl-CoA => H+ + CoA + 1,2-dianteisopentadecanoyl-sn-glycerol 3-phosphate (12-methyl-tetradecanoyl, anteiso-C15)  (cytosol)
   Genes: 525367.9.peg.225

39. anteisopentadecanoyl-phosphatidate cytidylyltransferase
   H+ + 1,2-dianteisopentadecanoyl-sn-glycerol 3-phosphate (12-methyl-tetradecanoyl, anteiso-C15) + CTP => Diphosphate + CDP-1,2-dianteisopentadecanoylglycerol (12-methyl-tetradecanoyl, anteiso-C15)  (cytosol)
   Genes: 525367.9.peg.587

40. anteisopentadecanoyl-CDPdiacylglycerolsn-glycerol-3-phosphate 3-phosphatidyltransferase
   CDP-1,2-dianteisopentadecanoylglycerol (12-methyl-tetradecanoyl, anteiso-C15) + Glycerol 3-phosphate => H+ + CMP + Phosphatidylglycerophosphate (12-methyl-tetradecanoyl, anteiso-C15)  (cytosol)
   Genes: 525367.9.peg.508

41. anteisopentadecanoyl-glycerol-3-phosphate O-acyltransferase
   H+ + fa4coa,Anteiso-C15:0 CoA Anteisopentadecanoyl-CoA + Glycerol 3-phosphate => CoA + 1-anteisopentadecanoyl-sn-glycerol 3-phosphate (12-methyl-tetradecanoyl, anteiso-C15)  (cytosol)
   Genes: 525367.9.peg.1093 and 525367.9.peg.1094 and 525367.9.peg.197

42. anteisoheptadecanoyl-1-acylglycerol-3-phosphate O-acyltransferase
   1-anteisoheptadecanoyl-sn-glycerol 3-phosphate (14-methyl-hexadecanoyl, anteiso-C17) + fa12coa,Anteiso-C17:0 CoA Anteisoheptadecanoyl-CoA => CoA + 1,2-dianteisoheptadecanoyl-sn-glycerol 3-phosphate (14-methyl-hexadecanoyl, anteiso-C17)  (cytosol)
   Genes: 525367.9.peg.225

43. anteisoheptadecanoyl-phosphatidate cytidylyltransferase
   H+ + 1,2-dianteisoheptadecanoyl-sn-glycerol 3-phosphate (14-methyl-hexadecanoyl, anteiso-C17) + CTP => Diphosphate + CDP-1,2-dianteisoheptadecanoylglycerol (14-methyl-hexadecanoyl, anteiso-C17)  (cytosol)
   Genes: 525367.9.peg.587

44. anteisoheptadecanoyl-CDPdiacylglycerolsn-glycerol-3-phosphate 3-phosphatidyltransferase
   CDP-1,2-dianteisoheptadecanoylglycerol (14-methyl-hexadecanoyl, anteiso-C17) + Glycerol 3-phosphate => H+ + CMP + Phosphatidylglycerophosphate (14-methyl-hexadecanoyl, anteiso-C17)  (cytosol)
   Genes: 525367.9.peg.508

45. anteisoheptadecanoyl-glycerol-3-phosphate O-acyltransferase
   fa12coa,Anteiso-C17:0 CoA Anteisoheptadecanoyl-CoA + Glycerol 3-phosphate => CoA + 1-anteisoheptadecanoyl-sn-glycerol 3-phosphate (14-methyl-hexadecanoyl, anteiso-C17)  (cytosol)
   Genes: 525367.9.peg.1093 and 525367.9.peg.1094 and 525367.9.peg.197

46. apolipoprotein N acyl transferase
   H2O + Acetyl-CoA + 2,3,4,5-Tetrahydrodipicolinate <=> CoA + N Acetyl L 2 amino 6 oxopimelate  (cytosol)
   Genes: 525367.9.peg.32

47. myristoyl-cardiolipin synthase
   2 Phosphatidylglycerol (ditetradecanoyl, n-C14:0) <=> Glycerol + cardiolipin (tetratetradecanoyl, n-C14:0)  (cytosol)
   Genes: 525367.9.peg.2218 or 525367.9.peg.491

48. palmitoyl-cardiolipin synthase
   2 Phosphatidylglycerol (dihexadecanoyl, n-C16:0) <=> Glycerol + cardiolipin (tetrahexadecanoyl, n-C16:0)  (cytosol)
   Genes: 525367.9.peg.2218 or 525367.9.peg.491

49. stearoyl-cardiolipin synthase
   2 Phosphatidylglycerol (dioctadecanoyl, n-C18:0) <=> Glycerol + cardiolipin (tetraoctadecanoyl, n-C18:0)  (cytosol)
   Genes: 525367.9.peg.2218 or 525367.9.peg.491

50. anteisopentadecanoyl-cardiolipin synthase
   2 Phosphatidylglycerol (12-methyl-tetradecanoyl, anteiso-C15) <=> Glycerol + cardiolipin (12-methyl-tetradecanoyl, anteiso-C15)  (cytosol)
   Genes: 525367.9.peg.2218 or 525367.9.peg.491

51. anteisoheptadecanoyl-cardiolipin synthase
   2 Phosphatidylglycerol (14-methyl-hexadecanoyl, anteiso-C17) <=> Glycerol + cardiolipin (14-methyl-hexadecanoyl, anteiso-C17)  (cytosol)
   Genes: 525367.9.peg.2218 or 525367.9.peg.491

52. isotetradecanoyl-cardiolipin synthase
   2 Phosphatidylglycerol (12-methyltridecanoyl, iso-C14) <=> Glycerol + cardiolipin (12-methyl-tridecanoyl, iso-C14)  (cytosol)
   Genes: 525367.9.peg.2218 or 525367.9.peg.491

53. isopentadecanoyl-cardiolipin synthase
   2 Phosphatidylglycerol (13-methyltetradecanoyl, iso-C15) <=> Glycerol + cardiolipin (13-methyl-tetradecanoyl, iso-C15)  (cytosol)
   Genes: 525367.9.peg.2218 or 525367.9.peg.491

54. isohexadecanoyl-cardiolipin synthase
   2 Phosphatidylglycerol (14-methylpentadecanoyl, iso-C16) <=> Glycerol + cardiolipin (14-methyl-pentadecanoyl, iso-C16)  (cytosol)
   Genes: 525367.9.peg.2218 or 525367.9.peg.491

55. isoheptadecanoyl-cardiolipin synthase
   2 Phosphatidylglycerol (15-methyl-hexadecanoyl, iso-C17) <=> Glycerol + cardiolipin (15-methyl-hexadecanoyl, iso-C17)  (cytosol)
   Genes: 525367.9.peg.2218 or 525367.9.peg.491

56. Glycerol dehydrogenase, EC 1.1.1.6
   NAD+ + Glycerol => H+ + NADH + glycerone  (cytosol)
   Genes: 525367.9.peg.2438

57. glycerol kinase, EC 2.7.1.30
   ATP + Glycerol => H+ + ADP + Glycerol 3-phosphate  (cytosol)
   Genes: 525367.9.peg.347

58. glycerol-3-phosphate acyltransferase (C12:0), EC 2.3.1.15
   Dodecanoyl-ACP (n-C12:0ACP) + Glycerol 3-phosphate => acyl carrier protein + 1-acyl-sn-glycerol 3-phosphate(2-)  (cytosol)
   Genes: 525367.9.peg.1093 and 525367.9.peg.1094 and 525367.9.peg.197

59. 1-tetradecanoyl-sn-glycerol 3-phosphate O-acyltransferase (n-C12:0), EC 2.3.1.51
   Dodecanoyl-ACP (n-C12:0ACP) + 1-acyl-sn-glycerol 3-phosphate(2-) => acyl carrier protein + 1,2-didodecanoyl-sn-glycerol 3-phosphate  (cytosol)
   Genes: 525367.9.peg.225

60. CDP-diacylglycerol synthetase (n-C12:0), EC 2.7.7.41
   H+ + CTP + 1,2-didodecanoyl-sn-glycerol 3-phosphate => Diphosphate + CDP-1,2-didodecanoylglycerol  (cytosol)
   Genes: 525367.9.peg.587

61. Phosphatidylglycerol synthase (n-C12:0), EC 2.7.8.5
   CDP-1,2-didodecanoylglycerol + Glycerol 3-phosphate => H+ + CMP + Phosphatidylglycerophosphate (didodecanoyl, n-C12:0)  (cytosol)
   Genes: 525367.9.peg.508

62. glycerol-3-phosphate acyltransferase (C14:0), EC 2.3.1.15
   Myristoyl-ACP (n-C14:0ACP) + Glycerol 3-phosphate => acyl carrier protein + 1-tetradecanoyl-sn-glycerol 3-phosphate  (cytosol)
   Genes: 525367.9.peg.1093 and 525367.9.peg.1094 and 525367.9.peg.197

63. 1-tetradecanoyl-sn-glycerol 3-phosphate O-acyltransferase (n-C14:0), EC 2.3.1.51
   Myristoyl-ACP (n-C14:0ACP) + 1-tetradecanoyl-sn-glycerol 3-phosphate => acyl carrier protein + 1,2-ditetradecanoyl-sn-glycerol 3-phosphate  (cytosol)
   Genes: 525367.9.peg.225

64. glycerol-3-phosphate acyltransferase (C14:1), EC 2.3.1.15
   cis-tetradec-7-enoyl-[acyl-carrier protein] (n-C14:1) + Glycerol 3-phosphate => acyl carrier protein + 1-tetradec-7-enoyl-sn-glycerol 3-phosphate  (cytosol)
   Genes: 525367.9.peg.1093 and 525367.9.peg.1094 and 525367.9.peg.197

65. 1-tetradec-7-enoyl-sn-glycerol 3-phosphate O-acyltransferase (n-C14:1), EC 2.3.1.51
   1-tetradec-7-enoyl-sn-glycerol 3-phosphate + cis-tetradec-7-enoyl-[acyl-carrier protein] (n-C14:1) => acyl carrier protein + 1,2-ditetradec-7-enoyl-sn-glycerol 3-phosphate  (cytosol)
   Genes: 525367.9.peg.225

66. CDP-diacylglycerol synthetase (n-C14:1), EC 2.7.7.41
   H+ + CTP + 1,2-ditetradec-7-enoyl-sn-glycerol 3-phosphate => Diphosphate + CDP-1,2-ditetradec-7-enoylglycerol  (cytosol)
   Genes: 525367.9.peg.587

67. Phosphatidylglycerol synthase (n-C14:1)
   CDP-1,2-ditetradec-7-enoylglycerol + Glycerol 3-phosphate => H+ + CMP + Phosphatidylglycerophosphate (ditetradec-7-enoyl, n-C14:1)  (cytosol)
   Genes: 525367.9.peg.508

68. glycerol-3-phosphate acyltransferase (C16:0), EC 2.3.1.15
   Palmitoyl-ACP (n-C16:0ACP) + Glycerol 3-phosphate => acyl carrier protein + 1-hexadecanoyl-sn-glycerol 3-phosphate  (cytosol)
   Genes: 525367.9.peg.1093 and 525367.9.peg.1094 and 525367.9.peg.197

69. 1-hexadecanoyl-sn-glycerol 3-phosphate O-acyltransferase (n-C16:0), EC 2.3.1.51
   Palmitoyl-ACP (n-C16:0ACP) + 1-hexadecanoyl-sn-glycerol 3-phosphate => acyl carrier protein + 1,2-dihexadecanoyl-sn-glycerol 3-phosphate  (cytosol)
   Genes: 525367.9.peg.225

70. glycerol-3-phosphate acyltransferase (C16:1), EC 2.3.1.15
   cis-hexadec-9-enoyl-[acyl-carrier protein] (n-C16:1) + Glycerol 3-phosphate => acyl carrier protein + 1-hexadec-9-enoyl-sn-glycerol 3-phosphate  (cytosol)
   Genes: 525367.9.peg.1093 and 525367.9.peg.1094 and 525367.9.peg.197

71. 1-hexadec-7-enoyl-sn-glycerol 3-phosphate O-acyltransferase (n-C16:1), EC 2.3.1.51
   1-hexadec-9-enoyl-sn-glycerol 3-phosphate + cis-hexadec-9-enoyl-[acyl-carrier protein] (n-C16:1) => acyl carrier protein + 1,2-dihexadec-9-enoyl-sn-glycerol 3-phosphate  (cytosol)
   Genes: 525367.9.peg.225

72. CDP-diacylglycerol synthetase (n-C16:1), EC 2.7.7.41
   H+ + CTP + 1,2-dihexadec-9-enoyl-sn-glycerol 3-phosphate => Diphosphate + CDP-1,2-dihexadec-9-enoylglycerol  (cytosol)
   Genes: 525367.9.peg.587

73. Phosphatidylglycerol synthase (n-C16:1), EC 2.7.8.5
   CDP-1,2-dihexadec-9-enoylglycerol + Glycerol 3-phosphate => H+ + CMP + Phosphatidylglycerophosphate (dihexadec-9-enoyl, n-C16:1)  (cytosol)
   Genes: 525367.9.peg.508

74. glycerol-3-phosphate acyltransferase (C18:0), EC 2.3.1.15
   Octadecanoyl-ACP (n-C18:0ACP) + Glycerol 3-phosphate => acyl carrier protein + 1-octadecanoyl-sn-glycerol 3-phosphate  (cytosol)
   Genes: 525367.9.peg.1093 and 525367.9.peg.1094 and 525367.9.peg.197

75. 1-octadecanoyl-sn-glycerol 3-phosphate O-acyltransferase (n-C18:0), EC 2.3.1.51
   1-octadecanoyl-sn-glycerol 3-phosphate + Octadecanoyl-ACP (n-C18:0ACP) => acyl carrier protein + 1,2-dioctadecanoyl-sn-glycerol 3-phosphate  (cytosol)
   Genes: 525367.9.peg.225

76. glycerol-3-phosphate acyltransferase (C18:1), EC 2.3.1.15
   cis-octadec-11-enoyl-[acyl-carrier protein] (n-C18:1) + Glycerol 3-phosphate => acyl carrier protein + 1-octadec-11-enoyl-sn-glycerol 3-phosphate  (cytosol)
   Genes: 525367.9.peg.1093 and 525367.9.peg.1094 and 525367.9.peg.197

77. 1-octadec-7-enoyl-sn-glycerol 3-phosphate O-acyltransferase (n-C18:1), EC 2.3.1.51
   1-octadec-11-enoyl-sn-glycerol 3-phosphate + cis-octadec-11-enoyl-[acyl-carrier protein] (n-C18:1) => acyl carrier protein + 1,2-dioctadec-11-enoyl-sn-glycerol 3-phosphate  (cytosol)
   Genes: 525367.9.peg.225

78. CDP-diacylglycerol synthetase (n-C18:1), EC 2.7.7.41
   H+ + CTP + 1,2-dioctadec-11-enoyl-sn-glycerol 3-phosphate => Diphosphate + CDP-1,2-dioctadec-11-enoylglycerol  (cytosol)
   Genes: 525367.9.peg.587

79. Phosphatidylglycerol synthase (n-C18:1), EC 2.7.8.5
   CDP-1,2-dioctadec-11-enoylglycerol + Glycerol 3-phosphate => H+ + CMP + Phosphatidylglycerophosphate (dioctadec-11-enoyl, n-C18:1)  (cytosol)
   Genes: 525367.9.peg.508

80. glycerol-3-phosphate cytidylyltransferase, EC 2.7.7.39
   H+ + CTP + Glycerol 3-phosphate => Diphosphate + CDPglycerol  (cytosol)
   Genes: 525367.9.peg.170 or 525367.9.peg.91

81. glycerol-3-phosphate dehydrogenase (NAD), EC 1.1.1.8, 1.1.1.94
   NAD+ + Glycerol 3-phosphate <=> H+ + NADH + Dihydroxyacetone phosphate  (cytosol)
   Genes: 525367.9.peg.1709

82. glycerol-3-phosphate dehydrogenase (NADP), EC 1.1.1.94
   NADP+ + Glycerol 3-phosphate <=> H+ + NADPH + Dihydroxyacetone phosphate  (cytosol)
   Genes: 525367.9.peg.1709

83. glycerol 3 phosphate dehydrogenase FAD
   FAD + Glycerol 3-phosphate <=> FADH2 + Dihydroxyacetone phosphate  (cytosol)
   Genes: 525367.9.peg.204

84. glycerol-3-phosphate dehydrogenase (ubiquinone-8)
   Ubiquinone-8 + Glycerol 3-phosphate => Ubiquinol-8 + Dihydroxyacetone phosphate  (cytosol)
   Genes: 525367.9.peg.204

85. glycerol-3-phosphate dehydrogenase (menaquinone-8)
   Menaquinone 8 + Glycerol 3-phosphate => Menaquinol 8 + Dihydroxyacetone phosphate  (cytosol)
   Genes: 525367.9.peg.204

86. glycerol-3-phosphate dehydrogenase (demethylmenaquinone-8), EC 1.1.99.5
   2-Demethylmenaquinone 8 + Glycerol 3-phosphate => Dihydroxyacetone phosphate + 2-Demethylmenaquinol 8  (cytosol)
   Genes: 525367.9.peg.204

87. Glycerophosphodiester phosphodiesterase (Glycerophosphocholine), EC 3.1.4.2, 3.1.4.46
   H2O + sn-Glycero-3-phosphocholine => H+ + Choline + Glycerol 3-phosphate  (cytosol)
   Genes: 525367.9.peg.203

88. Glycerophosphodiester phosphodiesterase (Glycerophosphoethanolamine), EC 3.1.4.2, 3.1.4.46
   H2O + sn-Glycero-3-phosphoethanolamine => H+ + Glycerol 3-phosphate + Ethanolamine  (cytosol)
   Genes: 525367.9.peg.203

89. Glycerophosphodiester phosphodiesterase (Glycerophosphoglycerol), EC 3.1.4.46
   H2O + Glycerophosphoglycerol => H+ + Glycerol + Glycerol 3-phosphate  (cytosol)
   Genes: 525367.9.peg.203

Genes: 525367.9.peg.1095, 525367.9.peg.225, 525367.9.peg.32, 525367.9.peg.2218, 525367.9.peg.491, 525367.9.peg.587, 525367.9.peg.1093, 525367.9.peg.1094, 525367.9.peg.197, 525367.9.peg.170, 525367.9.peg.91, 525367.9.peg.1709, 525367.9.peg.204, 525367.9.peg.2438, 525367.9.peg.347, 525367.9.peg.203, 525367.9.peg.508

Subsystem: Glycerophospholipid metabolism